Cardiolipin Biosynthesis CL(20:4(5Z,8Z,11Z,14Z)/14:0/18:2(9Z,12Z)/22:5(7Z,10Z,13Z,16Z,19Z)) (SMP0229241)

Organism: Homo sapiens
Category: Metabolite Pathway / Metabolic

Description
Cardiolipin (CL) is an important component of the inner mitochondrial membrane where it constitutes about 20% of the total lipid composition. It is essential for the optimal function of numerous enzymes that are involved in mitochondrial energy metabolism (Wikipedia). Cardiolipin biosynthesis occurs mainly in the mitochondria, but there also exists an alternative synthesis route for CDP-diacylglycerol that takes place in the endoplasmic reticulum. This second route may supplement this pathway. All membrane-localized enzymes are coloured dark green in the image. First, dihydroxyacetone phosphate (or glycerone phosphate) from glycolysis is used by the cytosolic enzyme glycerol-3-phosphate dehydrogenase [NAD(+)] to synthesize sn-glycerol 3-phosphate. Second, the mitochondrial outer membrane enzyme glycerol-3-phosphate acyltransferase esterifies an acyl-group to the sn-1 position of sn-glycerol 3-phosphate to form 1-acyl-sn-glycerol 3-phosphate (lysophosphatidic acid or LPA). Third, the enzyme 1-acyl-sn-glycerol-3-phosphate acyltransferase converts LPA into phosphatidic acid (PA or 1,2-diacyl-sn-glycerol 3-phosphate) by esterifying an acyl-group to the sn-2 position of the glycerol backbone. PA is then transferred to the inner mitochondrial membrane to continue cardiolipin synthesis. Fourth, magnesium-dependent phosphatidate cytidylyltransferase catalyzes the conversion of PA into CDP-diacylglycerol. Fifth, CDP-diacylglycerol--glycerol-3-phosphate 3-phosphatidyltransferase synthesizes phosphatidylglycerophosphate (PGP). Sixth, phosphatidylglycerophosphatase and protein-tyrosine phosphatase dephosphorylates PGP to form phosphatidylglycerol (PG). Last, cardiolipin synthase catalyzes the synthesis of cardiolipin by transferring a phosphatidyl group from a second CDP-diacylglycerol to PG. It requires a divalent metal cation cofactor.

Reactions among these elements
1. Dihydroxyacetone phosphate + NADH => Glycerol 3-phosphate + NAD; enzyme: Glycerol-3-phosphate dehydrogenase [NAD(+)], cytoplasmic (GPD1)
2. Arachidonyl-CoA + Glycerol 3-phosphate => Coenzyme A + LysoPA(20:4(5Z,8Z,11Z,14Z)/0:0); enzyme: Glycerol-3-phosphate acyltransferase (GPAM)

Proteins
Glycerol-3-phosphate dehydrogenase [NAD(+)], cytoplasmic (GPD1, P21695); 1-Acyl-sn-glycerol-3-phosphate acyltransferase epsilon (AGPAT5, Q9NUQ2); Phosphatidate cytidylyltransferase 2 (CDS2, O95674); CDP-diacylglycerol--glycerol-3-phosphate 3-phosphatidyltransferase, mitochondrial (PGS1, Q32NB8); Phosphatidylglycerophosphatase and protein-tyrosine phosphatase 1 (PTPMT1, Q8WUK0); Cardiolipin synthase (CRLS1, Q9UJA2); Glycerol-3-phosphate acyltransferase

Genes in the diagram
GPAM

Metabolites
Arachidonyl-CoA; CDP-DG(18:2(9Z,12Z)/22:5(7Z,10Z,13Z,16Z,19Z)); Coenzyme A; Cytidine monophosphate; Cytidine triphosphate; Dihydroxyacetone phosphate; Glycerol 3-phosphate; Hydrogen Ion; LysoPA(20:4(5Z,8Z,11Z,14Z)/0:0); NAD; NADH; PA(20:4(5Z,8Z,11Z,14Z)/14:0); PG(16:0/16:0); Phosphate; Pyrophosphate; Tetradecanoyl-CoA ; Water

References
PMID 16678169, PMID 21173190, PMID 22409430, PMID 16460752, PMID 24549054, PMID 7772607, PMID 14702039, PMID 17974005